fatty acid elongation -- saturated in an organism or community that the file does not name
Subsystem of HS (PaulineGHG/aucomana), a genome-scale metabolic model of an organism or community that the file does not name. It holds 5 reactions and 7 genes.

reaction | equation | compartment | EC | gene rule | PMID
beta-hydroxyacyl-(acyl-carrier-protein) dehydratase FabA | a (3R)-3-hydroxyacyl-[acyl-carrier protein] → H2O + a trans-2-enoyl-[acyl-carrier protein] | cytosol | - | (CP000802_1_1059) or (CP000802_1_0183) | -
enoyl-(acyl-carrier-protein) reductase (NADH) | a trans-2-enoyl-[acyl-carrier protein] + NADH + H+ → a 2,3,4-saturated fatty acyl-[acp] + NAD+ | cytosol | - | CP000802_1_1394 | -
3-oxoacyl-[acyl-carrier-protein] synthase 3 | a 2,3,4-saturated fatty acyl-[acp] + a malonyl-[acp] + H+ → a 3-oxoacyl-[acp] + CO2 + a soluble [acyl-carrier protein] | cytosol | - | (CP000802_1_2463) or (CP000802_1_1208) or (CP000802_1_1212) | -
3-oxoacyl-(acyl-carrier-protein) reductase | a 3-oxoacyl-[acp] + NADPH + H+ → a (3R)-3-hydroxyacyl-[acyl-carrier protein] + NADP+ | cytosol | - | CP000802_1_1210 | -
2,3,4-saturated fatty acyl-[acp] dehydrogenase | NADPH + a trans-2-enoyl-[acyl-carrier protein] + H+ → a 2,3,4-saturated fatty acyl-[acp] + NADP+ | cytosol | - | CP000802_1_1394 | -